Organism: Homo sapiens
Category: Metabolite Pathway / Metabolic

Summary:
A triglyceride (TG, triacylglycerol, TAG, or triacylglyceride) is an ester derived from glycerol and three fatty acids. Triglycerides are the main constituents of body fat in humans and other animals, as well as vegetable fat. They are also present in the blood to enable the bidirectional transference of adipose fat and blood glucose from the liver, and are a major component of human skin oils. (Wikipedia) De novo biosynthesis of triglycerides is also known as the phosphatidic acid pathway, and it is mainly associated with the liver and adipose tissue. All membrane-localized enzymes are coloured dark green in the image. First, dihydroxyacetone phosphate (or glycerone phosphate) from glycolysis is used by the cytosolic enzyme glycerol-3-phosphate dehydrogenase [NAD(+)] to synthesize sn-glycerol 3-phosphate. Second, the mitochondrial outer membrane enzyme glycerol-3-phosphate acyltransferase esterifies an acyl-group to the sn-1 position of sn-glycerol 3-phosphate to form 1-acyl-sn-glycerol 3-phosphate (lysophosphatidic acid or LPA). The next three steps are localized to the endoplasmic reticulum membrane. The enzyme 1-acyl-sn-glycerol-3-phosphate acyltransferase converts LPA into phosphatidic acid (1,2-diacyl-sn-glycerol 3-phosphate) by esterifying an acyl-group to the sn-2 position of the glycerol backbone. Next, magnesium-dependent phosphatidate phosphatase catalyzes the conversion of phosphatidic acid into diacylglycerol. Last, the enzyme diacylglycerol O-acyltransferase synthesizes triacylglycerol from diacylglycerol and a fatty acyl-CoA.

Proteins:
Glycerol-3-phosphate acyltransferase 1, mitochondrial (GPAM, Q9HCL2); Glycerol-3-phosphate dehydrogenase [NAD(+)], cytoplasmic (GPD1, P21695); 1-acyl-sn-glycerol-3-phosphate acyltransferase alpha (AGPAT1, Q99943); Diacylglycerol O-acyltransferase 1 (DGAT1, O75907); Phosphatidate phosphatase LPIN1 (LPIN1, Q14693)

Metabolites:
Coenzyme A; DG(21:0/12:0/0:0); Dihydroxyacetone phosphate; Glycerol 3-phosphate; Heneicosanoyl-CoA; Heptadecanoyl-CoA; Hydrogen Ion; LPA(21:0/0:0); Lauroyl-CoA; NAD; NADH; PA(21:0/12:0); Phosphate; TG(21:0/12:0/17:0); Water

Reactions and transport:
1. NADH + Dihydroxyacetone phosphate + Hydrogen Ion => NAD + Glycerol 3-phosphate; enzyme: Glycerol-3-phosphate dehydrogenase [NAD(+)], cytoplasmic (GPD1)
2. Heneicosanoyl-CoA + Glycerol 3-phosphate => Coenzyme A + LPA(21:0/0:0); enzyme: Glycerol-3-phosphate acyltransferase 1, mitochondrial (GPAM)
3. LPA(21:0/0:0) + Lauroyl-CoA => Coenzyme A + PA(21:0/12:0); enzyme: 1-acyl-sn-glycerol-3-phosphate acyltransferase alpha (AGPAT1)
4. Water + PA(21:0/12:0) => DG(21:0/12:0/0:0) + Phosphate; enzyme: Phosphatidate phosphatase LPIN1 (LPIN1)
5. DG(21:0/12:0/0:0) + Heptadecanoyl-CoA => Coenzyme A + TG(21:0/12:0/17:0); enzyme: Diacylglycerol O-acyltransferase 1 (DGAT1)

Linked pathways:
Glycolysis via Dihydroxyacetone phosphate

References:
PMID 18238778, PMID 21873652, PMID 16214399, PMID 8944226, PMID 24549054, PMID 7772607, PMID 14702039, PMID 17974005

Pathway: De Novo Triacylglycerol Biosynthesis TG(21:0/12:0/17:0) (SMP0026390, PW027265)